One subsystem of filtered-Reactions.tbl (DriesClose/Validation-PaRMMoSaHN), a genome-scale metabolic model of an organism or community that the file does not name: 3 reactions and 2 genes.

reaction | equation | compartment | EC | gene rule | PMID
dTTP:alpha-D-glucose-1-phosphate thymidylyltransferase | Glucose-1-phosphate + TTP <=> PPi + dTDPglucose | cytosol | 2.7.7.24 | KDHFCO_01090 | -
dTDPglucose 4,6-hydro-lyase | dTDPglucose => H2O + dTDP-4-oxo-6-deoxy-D-glucose | cytosol | 4.2.1.46 | KDHFCO_01105 | -
dTDP-4-dehydro-6-deoxy-D-glucose 3,5-epimerase | dTDP-4-oxo-6-deoxy-D-glucose <=> dTDP-4-oxo-L-rhamnose | cytosol | 5.1.3.13 | - | -

Genes: KDHFCO_01090, KDHFCO_01105

Subsystem: dTDP-sibirosamine biosynthesis